SRR9221997.asm1 (Gibbons-Lab/2021_microbiome_course_data): Transport of unknown mechanism
Organism: an organism or community that the file does not name
7 reactions.
The model file names no subsystems; reactions are grouped by the subsystem or pathway that their identifiers have in BiGG, VMH, KEGG or MetaCyc, so a group may be only a fragment of its pathway.

1. Acetamide transport, extracellular (ADtr)
   Acetamide [extracellular space] => Acetamide [cytosol]
   MetaNetX MNXR95496

2. Release of biotin across the basolatral membrane (BTNTe)
   Biotin [cytosol] <=> Biotin [extracellular space]
   Rhea 28458, 28459; MetaNetX MNXR96333

3. DHPt
   4,5-dihydroxy-2,3-pentanedione [cytosol] => 4,5-dihydroxy-2,3-pentanedione [extracellular space]

4. IBTOLt
   Isobutanol [cytosol] => Isobutanol [extracellular space]

5. MEVRt
   (R)-mevalonate [extracellular space] <=> (R)-mevalonate [cytosol]

6. Transport of (R)-Pantothenate (PNTOte)
   (R)-Pantothenate [extracellular space] <=> (R)-Pantothenate [cytosol]
   Rhea 34975, 34976; MetaNetX MNXR103051

7. Thiamine transprot (passive - red blood cell) (THMtrbc)
   Thiamin [extracellular space] <=> Thiamin [cytosol]
   MetaNetX MNXR131128